A KEGG organism pathway
Organism: Streptococcus gallolyticus subsp. gallolyticus ATCC 43143 (Prokaryotes > Bacteria > Bacilli > Streptococcus) (part 1 of 2)
The steps and any description are KEGG's general ones. This genome's genes are matched to them by orthology.

Reaction sequence 1
(1) Pyruvate <=> (S)-2-Acetolactate. (S)-2-Acetolactate + CO2 <=> 2 Pyruvate (R00226, EC 2.2.1.6). Catalysed by acetolactate synthase I/II/III large subunit: ilvB (SGGB_0333), alsS (SGGB_0825); acetolactate synthase I/III small subunit: ilvH (SGGB_0334).
(2) (S)-2-Acetolactate <=> 3-Hydroxy-3-methyl-2-oxobutanoic acid (R05071, EC 1.1.1.86). Catalysed by ketol-acid reductoisomerase: ilvC (SGGB_0335).
(3) 3-Hydroxy-3-methyl-2-oxobutanoic acid <=> (R)-2,3-Dihydroxy-3-methylbutanoate. (R)-2,3-Dihydroxy-3-methylbutanoate + NADP+ <=> 3-Hydroxy-3-methyl-2-oxobutanoic acid + NADPH + H+ (R04440, EC 1.1.1.86). Catalysed by ketol-acid reductoisomerase: ilvC.
- Alternative to steps 2-3: (S)-2-Acetolactate => (R)-2,3-Dihydroxy-3-methylbutanoate. (R)-2,3-Dihydroxy-3-methylbutanoate + NADP+ <=> (S)-2-Acetolactate + NADPH + H+ (R04439, EC 1.1.1.86). Catalysed by ketol-acid reductoisomerase: ilvC.
(4) (R)-2,3-Dihydroxy-3-methylbutanoate <=> 3-Methyl-2-oxobutanoic acid. (R)-2,3-Dihydroxy-3-methylbutanoate <=> 3-Methyl-2-oxobutanoic acid + H2O (R04441, EC 4.2.1.9). Catalysed by dihydroxy-acid dehydratase: ilvD (SGGB_0332).
(5) 3-Methyl-2-oxobutanoic acid <=> L-Valine. L-Valine + 2-Oxoglutarate <=> 3-Methyl-2-oxobutanoic acid + L-Glutamate (R01214, EC 2.6.1.42). Catalysed by branched-chain amino acid aminotransferase: ilvE (SGGB_0967).
(6) New starting compound: 2-Oxobutanoate <=> (S)-2-Aceto-2-hydroxybutanoate. Pyruvate + 2-Oxobutanoate <=> (S)-2-Aceto-2-hydroxybutanoate + CO2 (R08648, EC 2.2.1.6). Catalysed by acetolactate synthase I/II/III large subunit: ilvB, alsS; acetolactate synthase I/III small subunit: ilvH.
(7) (S)-2-Aceto-2-hydroxybutanoate <=> (R)-3-Hydroxy-3-methyl-2-oxopentanoate (R05069, EC 1.1.1.86). Catalysed by ketol-acid reductoisomerase: ilvC.
(8) (R)-3-Hydroxy-3-methyl-2-oxopentanoate <=> (R)-2,3-Dihydroxy-3-methylpentanoate. (R)-2,3-Dihydroxy-3-methylpentanoate + NADP+ <=> (R)-3-Hydroxy-3-methyl-2-oxopentanoate + NADPH + H+ (R05068, EC 1.1.1.86). Catalysed by ketol-acid reductoisomerase: ilvC.
(9) (R)-2,3-Dihydroxy-3-methylpentanoate <=> (S)-3-Methyl-2-oxopentanoic acid. (R)-2,3-Dihydroxy-3-methylpentanoate <=> (S)-3-Methyl-2-oxopentanoic acid + H2O (R05070, EC 4.2.1.9). Catalysed by dihydroxy-acid dehydratase: ilvD.
(10) (S)-3-Methyl-2-oxopentanoic acid <=> L-Isoleucine. L-Isoleucine + 2-Oxoglutarate <=> (S)-3-Methyl-2-oxopentanoic acid + L-Glutamate (R02199, EC 2.6.1.42). Catalysed by branched-chain amino acid aminotransferase: ilvE.

Reaction sequence 2
(1) 5-Phospho-alpha-D-ribose 1-diphosphate <=> 1-(5-Phospho-D-ribosyl)-ATP. 1-(5-Phospho-D-ribosyl)-ATP + Diphosphate <=> ATP + 5-Phospho-alpha-D-ribose 1-diphosphate (R01071, EC 2.4.2.17). Catalysed by ATP phosphoribosyltransferase: hisG (SGGB_1467); ATP phosphoribosyltransferase regulatory subunit: hisZ (SGGB_1468).
(2) 1-(5-Phospho-D-ribosyl)-ATP <=> Phosphoribosyl-AMP. 1-(5-Phospho-D-ribosyl)-ATP + H2O <=> Phosphoribosyl-AMP + Diphosphate (R04035, EC 3.6.1.31). Catalysed by phosphoribosyl-ATP pyrophosphohydrolase: hisE (SGGB_1459).
(3) Phosphoribosyl-AMP <=> 5-(5-Phospho-D-ribosylaminoformimino)-1-(5-phosphoribosyl)-imidazole-4-carboxamide. Phosphoribosyl-AMP + H2O <=> 5-(5-Phospho-D-ribosylaminoformimino)-1-(5-phosphoribosyl)-imidazole-4-carboxamide (R04037, EC 3.5.4.19). Catalysed by phosphoribosyl-AMP cyclohydrolase: hisI (SGGB_1460).
(4) 5-(5-Phospho-D-ribosylaminoformimino)-1-(5-phosphoribosyl)-imidazole-4-carboxamide <=> N-(5'-Phospho-D-1'-ribulosylformimino)-5-amino-1-(5''-phospho-D-ribosyl)-4-imidazolecarboxamide (R04640, EC 5.3.1.16). Catalysed by phosphoribosylformimino-5-aminoimidazole carboxamide ribotide isomerase: hisA (SGGB_1462).
(5) N-(5'-Phospho-D-1'-ribulosylformimino)-5-amino-1-(5''-phospho-D-ribosyl)-4-imidazolecarboxamide <=> D-erythro-1-(Imidazol-4-yl)glycerol 3-phosphate. N-(5'-Phospho-D-1'-ribulosylformimino)-5-amino-1-(5''-phospho-D-ribosyl)-4-imidazolecarboxamide + L-Glutamine <=> D-erythro-1-(Imidazol-4-yl)glycerol 3-phosphate + 1-(5'-Phosphoribosyl)-5-amino-4-imidazolecarboxamide + L-Glutamate (R04558, EC 4.3.2.10). Catalysed by imidazole glycerol-phosphate synthase subunit HisF: hisF (SGGB_1461); imidazole glycerol-phosphate synthase subunit HisH: hisH (SGGB_1463).
(6) D-erythro-1-(Imidazol-4-yl)glycerol 3-phosphate <=> 3-(Imidazol-4-yl)-2-oxopropyl phosphate. D-erythro-1-(Imidazol-4-yl)glycerol 3-phosphate <=> 3-(Imidazol-4-yl)-2-oxopropyl phosphate + H2O (R03457, EC 4.2.1.19). Catalysed by imidazoleglycerol-phosphate dehydratase: hisB (SGGB_1464).
(7) 3-(Imidazol-4-yl)-2-oxopropyl phosphate <=> L-Histidinol phosphate. L-Histidinol phosphate + 2-Oxoglutarate <=> 3-(Imidazol-4-yl)-2-oxopropyl phosphate + L-Glutamate (R03243, EC 2.6.1.9). Catalysed by histidinol-phosphate aminotransferase: hisC1 (SGGB_0833), hisC2 (SGGB_1469).
(8) L-Histidinol phosphate <=> L-Histidinol. L-Histidinol phosphate + H2O <=> L-Histidinol + Orthophosphate (R03013, EC 3.1.3.15). Catalysed by histidinol-phosphatase (PHP family): SGGB_0790.
(9) L-Histidinol <=> L-Histidinal. L-Histidinol + NAD+ <=> L-Histidinal + NADH + H+ (R03012, EC 1.1.1.23). Catalysed by histidinol dehydrogenase: hisD (SGGB_1466).
(10) L-Histidinal <=> L-Histidine. L-Histidinal + H2O + NAD+ <=> L-Histidine + NADH + H+ (R01163, EC 1.1.1.23). Catalysed by histidinol dehydrogenase: hisD.

Reaction sequence 3
(1) GTP <=> 2,5-Diamino-6-(5-phospho-D-ribosylamino)pyrimidin-4(3H)-one. GTP + 4 H2O <=> Formate + 2,5-Diamino-6-(5-phospho-D-ribosylamino)pyrimidin-4(3H)-one + 2 Orthophosphate (R00425, EC 3.5.4.25). Catalysed by 3,4-dihydroxy 2-butanone 4-phosphate synthase / GTP cyclohydrolase II: ribA (SGGB_0675).
(2) 2,5-Diamino-6-(5-phospho-D-ribosylamino)pyrimidin-4(3H)-one <=> 5-Amino-6-(5'-phosphoribosylamino)uracil. 2,5-Diamino-6-(5-phospho-D-ribosylamino)pyrimidin-4(3H)-one + H2O <=> 5-Amino-6-(5'-phosphoribosylamino)uracil + Ammonia (R03459, EC 3.5.4.26). Catalysed by diaminohydroxyphosphoribosylaminopyrimidine deaminase / 5-amino-6-(5-phosphoribosylamino)uracil reductase: ribD (SGGB_0673).
(3) 5-Amino-6-(5'-phosphoribosylamino)uracil <=> 5-Amino-6-(5'-phospho-D-ribitylamino)uracil. 5-Amino-6-(5'-phospho-D-ribitylamino)uracil + NADP+ <=> 5-Amino-6-(5'-phosphoribosylamino)uracil + NADPH + H+ (R03458, EC 1.1.1.193). Catalysed by diaminohydroxyphosphoribosylaminopyrimidine deaminase / 5-amino-6-(5-phosphoribosylamino)uracil reductase: ribD.
(4) 5-Amino-6-(5'-phospho-D-ribitylamino)uracil <=> 5-Amino-6-(1-D-ribitylamino)uracil. 5-Amino-6-(5'-phospho-D-ribitylamino)uracil + H2O <=> 5-Amino-6-(1-D-ribitylamino)uracil + Orthophosphate (R07280, EC 3.1.3.104). Catalysed by 5-amino-6-(5-phospho-D-ribitylamino)uracil phosphatase: SGGB_0379.
(5) New starting compound: D-Ribulose 5-phosphate <=> L-3,4-Dihydroxybutan-2-one 4-phosphate. D-Ribulose 5-phosphate <=> L-3,4-Dihydroxybutan-2-one 4-phosphate + Formate (R07281, EC 4.1.99.12). Catalysed by 3,4-dihydroxy 2-butanone 4-phosphate synthase / GTP cyclohydrolase II: ribA.
(6) 5-Amino-6-(1-D-ribitylamino)uracil + L-3,4-Dihydroxybutan-2-one 4-phosphate <=> 6,7-Dimethyl-8-(D-ribityl)lumazine. 5-Amino-6-(1-D-ribitylamino)uracil + L-3,4-Dihydroxybutan-2-one 4-phosphate <=> 6,7-Dimethyl-8-(D-ribityl)lumazine + 2 H2O + Orthophosphate (R04457, EC 2.5.1.78). Catalysed by 6,7-dimethyl-8-ribityllumazine synthase: ribH (SGGB_0676).
(7) 6,7-Dimethyl-8-(D-ribityl)lumazine <=> Riboflavin. 2 6,7-Dimethyl-8-(D-ribityl)lumazine <=> Riboflavin + 5-Amino-6-(1-D-ribitylamino)uracil (R00066, EC 2.5.1.9). Catalysed by riboflavin synthase: ribE (SGGB_0674).
(8) Riboflavin <=> FMN. ATP + Riboflavin <=> ADP + FMN (R00549, EC 2.7.1.26). Catalysed by riboflavin kinase / FMN adenylyltransferase: ribF (SGGB_1152).
(9) FMN <=> FAD. ATP + FMN <=> Diphosphate + FAD (R00161, EC 2.7.7.2). Catalysed by riboflavin kinase / FMN adenylyltransferase: ribF.

Reaction sequence 4
(1) Chorismate <=> Anthranilate. Chorismate + Ammonia <=> Anthranilate + Pyruvate + H2O (R00985, EC 4.1.3.27). Catalysed by anthranilate synthase component I: trpE (SGGB_0550); anthranilate synthase component II: trpG (SGGB_0551). Alternatively: Chorismate + L-Glutamine <=> Anthranilate + Pyruvate + L-Glutamate (R00986, EC 4.1.3.27). Catalysed by anthranilate synthase component I: trpE; anthranilate synthase component II: trpG.
(2) Anthranilate <=> N-(5-Phospho-D-ribosyl)anthranilate. N-(5-Phospho-D-ribosyl)anthranilate + Diphosphate <=> Anthranilate + 5-Phospho-alpha-D-ribose 1-diphosphate (R01073, EC 2.4.2.18). Catalysed by anthranilate phosphoribosyltransferase: trpD (SGGB_0552).
(3) N-(5-Phospho-D-ribosyl)anthranilate <=> 1-(2-Carboxyphenylamino)-1-deoxy-D-ribulose 5-phosphate (R03509, EC 5.3.1.24). Catalysed by phosphoribosylanthranilate isomerase: trpF (SGGB_0554).
(4) 1-(2-Carboxyphenylamino)-1-deoxy-D-ribulose 5-phosphate <=> Indoleglycerol phosphate. 1-(2-Carboxyphenylamino)-1-deoxy-D-ribulose 5-phosphate <=> Indoleglycerol phosphate + CO2 + H2O (R03508, EC 4.1.1.48). Catalysed by indole-3-glycerol phosphate synthase: trpC (SGGB_0553).
(5) Indoleglycerol phosphate <=> L-Tryptophan. L-Serine + Indoleglycerol phosphate <=> L-Tryptophan + D-Glyceraldehyde 3-phosphate + H2O (R02722, EC 4.2.1.20). Catalysed by tryptophan synthase alpha chain: trpA (SGGB_0556); tryptophan synthase beta chain: trpB (SGGB_0555).

Reaction sequence 5
(1) L-Aspartate <=> 4-Phospho-L-aspartate. ATP + L-Aspartate <=> ADP + 4-Phospho-L-aspartate (R00480, EC 2.7.2.4). Catalysed by aspartate kinase: lysC (SGGB_0359).
(2) 4-Phospho-L-aspartate <=> L-Aspartate 4-semialdehyde. L-Aspartate 4-semialdehyde + Orthophosphate + NADP+ <=> 4-Phospho-L-aspartate + NADPH + H+ (R02291, EC 1.2.1.11). Catalysed by aspartate-semialdehyde dehydrogenase: asd (SGGB_1103).
(3) L-Aspartate 4-semialdehyde <=> L-Homoserine. L-Homoserine + NAD+ <=> L-Aspartate 4-semialdehyde + NADH + H+ (R01773, EC 1.1.1.3). Catalysed by homoserine dehydrogenase: hom (SGGB_1235). Alternatively: L-Homoserine + NADP+ <=> L-Aspartate 4-semialdehyde + NADPH + H+ (R01775, EC 1.1.1.3). Catalysed by homoserine dehydrogenase: hom.
(4) L-Homoserine <=> O-Phospho-L-homoserine. ATP + L-Homoserine <=> ADP + O-Phospho-L-homoserine (R01771, EC 2.7.1.39). Catalysed by homoserine kinase: thrB (SGGB_1234).
(5) O-Phospho-L-homoserine <=> L-Threonine. O-Phospho-L-homoserine + H2O <=> L-Threonine + Orthophosphate (R01466, EC 4.2.3.1). Catalysed by threonine synthase: thrC (SGGB_0041).

Reaction sequence 6
(1) L-Valine <=> 3-Methyl-2-oxobutanoic acid. Reaction R01214 (ilvE), as in step 5 of reaction sequence 1.
(2) 3-Methyl-2-oxobutanoic acid <=> 2-Dehydropantoate. 5,10-Methylenetetrahydrofolate + 3-Methyl-2-oxobutanoic acid + H2O <=> Tetrahydrofolate + 2-Dehydropantoate (R01226, EC 2.1.2.11). Catalysed by 3-methyl-2-oxobutanoate hydroxymethyltransferase: panB (SGGB_0205).
(3) 2-Dehydropantoate <=> (R)-Pantoate. (R)-Pantoate + NADP+ <=> 2-Dehydropantoate + NADPH + H+ (R02472, EC 1.1.1.169). Catalysed by 2-dehydropantoate 2-reductase: panE (SGGB_0274).
(4) New starting compound: L-Aspartate <=> beta-Alanine. L-Aspartate <=> beta-Alanine + CO2 (R00489, EC 4.1.1.11). Catalysed by aspartate 1-decarboxylase: panD (SGGB_0203).
(5) (R)-Pantoate + beta-Alanine <=> Pantothenate. ATP + (R)-Pantoate + beta-Alanine <=> AMP + Diphosphate + Pantothenate (R02473, EC 6.3.2.1). Catalysed by pantoate--beta-alanine ligase: panC (SGGB_0204).

Reaction sequence 7
(1) 3-Methyl-2-oxobutanoic acid + Acetyl-CoA <=> alpha-Isopropylmalate. alpha-Isopropylmalate + CoA <=> Acetyl-CoA + 3-Methyl-2-oxobutanoic acid + H2O (R01213, EC 2.3.3.13). Catalysed by 2-isopropylmalate synthase: leuA (SGGB_0741).
(2) alpha-Isopropylmalate <=> (2R,3S)-3-Isopropylmalate. alpha-Isopropylmalate <=> 2-Isopropylmaleate + H2O (R03968, EC 4.2.1.33). Catalysed by 3-isopropylmalate/(R)-2-methylmalate dehydratase large subunit: leuC (SGGB_0744); 3-isopropylmalate/(R)-2-methylmalate dehydratase small subunit: leuD (SGGB_0745). Then: (2R,3S)-3-Isopropylmalate <=> 2-Isopropylmaleate + H2O (R04001, EC 4.2.1.33). Catalysed by 3-isopropylmalate/(R)-2-methylmalate dehydratase large subunit: leuC; 3-isopropylmalate/(R)-2-methylmalate dehydratase small subunit: leuD.
(3) (2R,3S)-3-Isopropylmalate => 4-Methyl-2-oxopentanoate. (2R,3S)-3-Isopropylmalate + NAD+ <=> (2S)-2-Isopropyl-3-oxosuccinate + NADH + H+ (R04426, EC 1.1.1.85). Catalysed by 3-isopropylmalate dehydrogenase: leuB (SGGB_0742). Then: 4-Methyl-2-oxopentanoate + CO2 <=> (2S)-2-Isopropyl-3-oxosuccinate (R01652). Non-enzymatic.

Reaction sequence 8
(1) D-Glucose 1-phosphate <=> dTDP-glucose. dTTP + D-Glucose 1-phosphate <=> Diphosphate + dTDP-glucose (R02328, EC 2.7.7.24). Catalysed by glucose-1-phosphate thymidylyltransferase: rfbA (SGGB_0814).
(2) dTDP-glucose <=> dTDP-4-oxo-6-deoxy-D-glucose. dTDP-glucose <=> dTDP-4-oxo-6-deoxy-D-glucose + H2O (R06513, EC 4.2.1.46). Catalysed by dTDP-glucose 4,6-dehydratase: rfbB (SGGB_0817).
(3) dTDP-4-oxo-6-deoxy-D-glucose <=> dTDP-4-dehydro-beta-L-rhamnose (R06514, EC 5.1.3.13). Catalysed by dTDP-4-dehydrorhamnose 3,5-epimerase: rfbC (SGGB_0815).
(4) dTDP-4-dehydro-beta-L-rhamnose <=> dTDP-L-rhamnose. dTDP-L-rhamnose + NADP+ <=> dTDP-4-dehydro-beta-L-rhamnose + NADPH + H+ (R02777, EC 1.1.1.133). Catalysed by dTDP-4-dehydrorhamnose reductase: rfbD (SGGB_1375).

Reaction sequence 9
(1) Dimethylallyl diphosphate + Isopentenyl diphosphate <=> Geranyl diphosphate. Dimethylallyl diphosphate + Isopentenyl diphosphate <=> Diphosphate + Geranyl diphosphate (R01658, EC 2.5.1.1). Catalysed by geranylgeranyl diphosphate synthase, type II: ispA (SGGB_0604).
(2) Geranyl diphosphate + Isopentenyl diphosphate <=> trans,trans-Farnesyl diphosphate. Geranyl diphosphate + Isopentenyl diphosphate <=> Diphosphate + trans,trans-Farnesyl diphosphate (R02003, EC 2.5.1.10). Catalysed by geranylgeranyl diphosphate synthase, type II: ispA.
(3) trans,trans-Farnesyl diphosphate + Isopentenyl diphosphate <=> Geranylgeranyl diphosphate. trans,trans-Farnesyl diphosphate + Isopentenyl diphosphate <=> Diphosphate + Geranylgeranyl diphosphate (R02061, EC 2.5.1.29). Catalysed by geranylgeranyl diphosphate synthase, type II: ispA.

Reaction sequence 10
(1) L-Serine <=> O-Acetyl-L-serine. L-Serine + Acetyl-CoA <=> O-Acetyl-L-serine + CoA (R00586, EC 2.3.1.30). Catalysed by serine O-acetyltransferase: cysE (SGGB_0267).
(2) O-Acetyl-L-serine + Hydrogen sulfide <=> L-Cysteine. O-Acetyl-L-serine + Hydrogen sulfide <=> L-Cysteine + Acetate (R00897, EC 2.5.1.47). Catalysed by cysteine synthase: cysK1 (SGGB_0474), cysK2 (SGGB_0904).

Reaction sequence 11 (genes listed for only part of it)
(1) L-Aspartate <=> 4-Phospho-L-aspartate. Reaction R00480 (lysC), as in step 1 of reaction sequence 5.
(2) 4-Phospho-L-aspartate <=> L-Aspartate 4-semialdehyde. Reaction R02291 (asd), as in step 2 of reaction sequence 5.
(3) L-Aspartate 4-semialdehyde <=> (2S,4S)-4-Hydroxy-2,3,4,5-tetrahydrodipicolinate. L-Aspartate 4-semialdehyde + Pyruvate <=> (2S,4S)-4-Hydroxy-2,3,4,5-tetrahydrodipicolinate + H2O (R10147, EC 4.3.3.7). Catalysed by 4-hydroxy-tetrahydrodipicolinate synthase: dapA1 (SGGB_1102), dapA2 (SGGB_2099).
(4) (2S,4S)-4-Hydroxy-2,3,4,5-tetrahydrodipicolinate <=> 2,3,4,5-Tetrahydrodipicolinate. 2,3,4,5-Tetrahydrodipicolinate + NAD+ + H2O <=> (2S,4S)-4-Hydroxy-2,3,4,5-tetrahydrodipicolinate + NADH + H+ (R04198, EC 1.17.1.8). Catalysed by 4-hydroxy-tetrahydrodipicolinate reductase: dapB (SGGB_1297). Alternatively: 2,3,4,5-Tetrahydrodipicolinate + NADP+ + H2O <=> (2S,4S)-4-Hydroxy-2,3,4,5-tetrahydrodipicolinate + NADPH + H+ (R04199, EC 1.17.1.8). Catalysed by 4-hydroxy-tetrahydrodipicolinate reductase: dapB.
(5) 2,3,4,5-Tetrahydrodipicolinate <=> LL-2,6-Diaminoheptanedioate. Reaction R07613. No gene is listed for this step.
(6) LL-2,6-Diaminoheptanedioate <=> meso-2,6-Diaminoheptanedioate. Reaction R02735. No gene is listed for this step.
(7) meso-2,6-Diaminoheptanedioate <=> L-Lysine. meso-2,6-Diaminoheptanedioate <=> L-Lysine + CO2 (R00451, EC 4.1.1.20). Catalysed by diaminopimelate decarboxylase: lysA (SGGB_1796).

Reaction sequence 12 (genes listed for only part of it)
(1) Phosphoenolpyruvate + D-Erythrose 4-phosphate <=> 2-Dehydro-3-deoxy-D-arabino-heptonate 7-phosphate. Phosphoenolpyruvate + D-Erythrose 4-phosphate + H2O <=> 2-Dehydro-3-deoxy-D-arabino-heptonate 7-phosphate + Orthophosphate (R01826, EC 2.5.1.54). Catalysed by 3-deoxy-7-phosphoheptulonate synthase: aroF (SGGB_1872), aroG (SGGB_1873).
(2) 2-Dehydro-3-deoxy-D-arabino-heptonate 7-phosphate <=> 3-Dehydroquinate. 2-Dehydro-3-deoxy-D-arabino-heptonate 7-phosphate <=> 3-Dehydroquinate + Orthophosphate (R03083, EC 4.2.3.4). Catalysed by 3-dehydroquinate synthase: aroB (SGGB_1349).
(3) 3-Dehydroquinate <=> 3-Dehydroshikimate. 3-Dehydroquinate <=> 3-Dehydroshikimate + H2O (R03084, EC 4.2.1.10). Catalysed by 3-dehydroquinate dehydratase I: aroD (SGGB_1351).
(4) 3-Dehydroshikimate <=> Shikimate. Reaction R02413. No gene is listed for this step.
(5) Shikimate <=> Shikimate 3-phosphate. ATP + Shikimate <=> ADP + Shikimate 3-phosphate (R02412, EC 2.7.1.71). Catalysed by shikimate kinase: aroK (SGGB_1425).
(6) Shikimate 3-phosphate <=> 5-O-(1-Carboxyvinyl)-3-phosphoshikimate. Phosphoenolpyruvate + Shikimate 3-phosphate <=> Orthophosphate + 5-O-(1-Carboxyvinyl)-3-phosphoshikimate (R03460, EC 2.5.1.19). Catalysed by 3-phosphoshikimate 1-carboxyvinyltransferase: aroA (SGGB_1426).
(7) 5-O-(1-Carboxyvinyl)-3-phosphoshikimate <=> Chorismate. 5-O-(1-Carboxyvinyl)-3-phosphoshikimate <=> Chorismate + Orthophosphate (R01714, EC 4.2.3.5). Catalysed by chorismate synthase: aroC (SGGB_1348).

Reaction sequence 13 (genes listed for only part of it)
(1) Acetyl-CoA <=> Acetoacetyl-CoA. Reaction R00238. No gene is listed for this step.
(2) Acetoacetyl-CoA + Acetyl-CoA <=> (S)-3-Hydroxy-3-methylglutaryl-CoA. (S)-3-Hydroxy-3-methylglutaryl-CoA + CoA <=> Acetyl-CoA + H2O + Acetoacetyl-CoA (R01978, EC 2.3.3.10). Catalysed by hydroxymethylglutaryl-CoA synthase: mvaS (SGGB_1253).
(3) (S)-3-Hydroxy-3-methylglutaryl-CoA <=> (R)-Mevalonate. Reaction R02082. No gene is listed for this step.
(4) (R)-Mevalonate <=> (R)-5-Phosphomevalonate. ATP + (R)-Mevalonate <=> ADP + (R)-5-Phosphomevalonate (R02245, EC 2.7.1.36). Catalysed by mevalonate kinase: mvaK1 (SGGB_1260).
(5) (R)-5-Phosphomevalonate <=> (R)-5-Diphosphomevalonate. ATP + (R)-5-Phosphomevalonate <=> ADP + (R)-5-Diphosphomevalonate (R03245, EC 2.7.4.2). Catalysed by phosphomevalonate kinase: mvaK2 (SGGB_1258).
(6) (R)-5-Diphosphomevalonate <=> Isopentenyl diphosphate. ATP + (R)-5-Diphosphomevalonate <=> ADP + Orthophosphate + Isopentenyl diphosphate + CO2 (R01121, EC 4.1.1.33). Catalysed by diphosphomevalonate decarboxylase: mvaD (SGGB_1259).
(7) Isopentenyl diphosphate <=> Dimethylallyl diphosphate (R01123, EC 5.3.3.2). Catalysed by isopentenyl-diphosphate Delta-isomerase: idi (SGGB_1257).

Reaction sequence 14 (genes listed for only part of it)
(1) Ammonia <=> L-Glutamine. ATP + L-Glutamate + Ammonia <=> ADP + Orthophosphate + L-Glutamine (R00253, EC 6.3.1.2). Catalysed by glutamine synthetase: glnA (SGGB_1976).
(2) L-Glutamine <=> Carbamoyl phosphate. 2 ATP + L-Glutamine + HCO3- + H2O <=> 2 ADP + Orthophosphate + L-Glutamate + Carbamoyl phosphate (R00575, EC 6.3.5.5). Catalysed by carbamoyl-phosphate synthase large subunit: carB (SGGB_1328); carbamoyl-phosphate synthase small subunit: carA (SGGB_1329).
(3) Carbamoyl phosphate <=> L-Citrulline. Carbamoyl phosphate + L-Ornithine <=> Orthophosphate + L-Citrulline (R01398, EC 2.1.3.3). Catalysed by ornithine carbamoyltransferase: argF (SGGB_0587).
(4) L-Citrulline <=> N-(L-Arginino)succinate. ATP + L-Citrulline + L-Aspartate <=> AMP + Diphosphate + N-(L-Arginino)succinate (R01954, EC 6.3.4.5). Catalysed by argininosuccinate synthase: argG (SGGB_2064).
(5) N-(L-Arginino)succinate <=> L-Arginine. N-(L-Arginino)succinate <=> Fumarate + L-Arginine (R01086, EC 4.3.2.1). Catalysed by argininosuccinate lyase: argH (SGGB_2062).
(6) L-Arginine <=> CO2 + Ammonia. Reaction R13308. No gene is listed for this step.

Reaction sequence 15
(1) Chorismate <=> Prephenate (R01715, EC 5.4.99.5). Catalysed by chorismate mutase: aroH (SGGB_1477).
(2) Prephenate <=> Phenylpyruvate. Prephenate <=> Phenylpyruvate + H2O + CO2 (R01373, EC 4.2.1.51). Catalysed by prephenate dehydratase: pheA (SGGB_1424).
(3) Phenylpyruvate <=> L-Phenylalanine. L-Phenylalanine + 2-Oxoglutarate <=> Phenylpyruvate + L-Glutamate (R00694, EC 2.6.1.9). Catalysed by histidinol-phosphate aminotransferase: hisC1, hisC2.

Reaction sequence 16 (genes listed for only part of it)
(1) D-Glucose 1-phosphate <=> ADP-glucose. ATP + D-Glucose 1-phosphate <=> Diphosphate + ADP-glucose (R00948, EC 2.7.7.27). Catalysed by glucose-1-phosphate adenylyltransferase: glgC (SGGB_0766).
(2) ADP-glucose <=> Amylose. ADP-glucose + Amylose <=> ADP + Amylose (R02421, EC 2.4.1.21). Catalysed by starch synthase: glgA (SGGB_0769).
(3) Amylose <=> Starch (R02110, EC 2.4.1.18). Catalysed by 1,4-alpha-glucan branching enzyme: glgB (SGGB_0765).
(4) Starch <=> Maltodextrin. Reaction R11261. No gene is listed for this step.
(5) Maltodextrin <=> 1-alpha-D-[(1->4)-alpha-D-Glucosyl](n-1)-alpha-D-glucopyranoside. Reaction R01824. No gene is listed for this step.
(6) 1-alpha-D-[(1->4)-alpha-D-Glucosyl](n-1)-alpha-D-glucopyranoside <=> alpha,alpha-Trehalose. Reaction R11256. No gene is listed for this step.

Further reactions
- (S)-3-Hydroxy-3-methylglutaryl-CoA <=> (R)-Mevalonate. (R)-Mevalonate + CoA + 2 NAD+ <=> (S)-3-Hydroxy-3-methylglutaryl-CoA + 2 NADH + 2 H+ (R02081, EC 1.1.1.88). Catalysed by hydroxymethylglutaryl-CoA reductase: mvaA (SGGB_1254).
- 2-Phosphoglycolate <=> Glycolate. 2-Phosphoglycolate + H2O <=> Glycolate + Orthophosphate (R01334, EC 3.1.3.18). Catalysed by phosphoglycolate phosphatase: gph (SGGB_2275).
- Glycine <=> L-Serine. 5,10-Methylenetetrahydrofolate + Glycine + H2O <=> Tetrahydrofolate + L-Serine (R00945, EC 2.1.2.1). Catalysed by glycine hydroxymethyltransferase: glyA (SGGB_1028).
- Glycine <=> Ammonia. Glycine + Tetrahydrofolate + NAD+ <=> 5,10-Methylenetetrahydrofolate + Ammonia + CO2 + NADH + H+ (R01221, EC 1.4.1.27). Catalysed by dihydrolipoyl dehydrogenase: pdhD (SGGB_0855).
- D-Fructose 6-phosphate <=> D-Mannose 6-phosphate. D-Mannose 6-phosphate <=> D-Fructose 6-phosphate (R00772, EC 5.3.1.8). Catalysed by mannose-6-phosphate isomerase: manA (SGGB_0202).
- D-Glyceraldehyde 3-phosphate + Pyruvate <=> 1-Deoxy-D-xylulose 5-phosphate. Pyruvate + D-Glyceraldehyde 3-phosphate <=> 1-Deoxy-D-xylulose 5-phosphate + CO2 (R05636, EC 2.2.1.7). Catalysed by 1-deoxy-D-xylulose-5-phosphate synthase: dxs (SGGB_1302).
- 4-(Cytidine 5'-diphospho)-2-C-methyl-D-erythritol <=> 2-Phospho-4-(cytidine 5'-diphospho)-2-C-methyl-D-erythritol. 4-(Cytidine 5'-diphospho)-2-C-methyl-D-erythritol + ATP <=> 2-Phospho-4-(cytidine 5'-diphospho)-2-C-methyl-D-erythritol + ADP (R05634, EC 2.7.1.148). Catalysed by 4-diphosphocytidyl-2-C-methyl-D-erythritol kinase: ispE (SGGB_0078).
- Anthraniloyl-CoA <=> 2-Methylquinolin-4-ol. Anthraniloyl-CoA + 2 Malonyl-CoA <=> 2-Methylquinolin-4-ol + 3 CO2 + 3 CoA (R12049, EC 2.3.1.-). Catalysed by acyl carrier protein: acpA (SGGB_0023), acpB (SGGB_0364).
- Indoleglycerol phosphate <=> Indole. Indoleglycerol phosphate <=> Indole + D-Glyceraldehyde 3-phosphate (R02340, EC 4.2.1.20). Catalysed by tryptophan synthase alpha chain: trpA; tryptophan synthase beta chain: trpB.
- L-Methionine <=> S-Adenosyl-L-methionine. Orthophosphate + Diphosphate + S-Adenosyl-L-methionine <=> ATP + L-Methionine + H2O (R00177, EC 2.5.1.6). Catalysed by S-adenosylmethionine synthetase: metK (SGGB_0752).
- Acetyl-CoA + Oxaloacetate <=> Citrate. Citrate + CoA <=> Acetyl-CoA + H2O + Oxaloacetate (R00351, EC 2.3.3.1, 2.3.3.5). Catalysed by citrate synthase: citZ (SGGB_0689).
- Citrate <=> cis-Aconitate. Citrate <=> cis-Aconitate + H2O (R01325, EC 4.2.1.3). Catalysed by aconitate hydratase: citB (SGGB_0688).
- cis-Aconitate <=> Isocitrate. Isocitrate <=> cis-Aconitate + H2O (R01900, EC 4.2.1.3). Catalysed by aconitate hydratase: citB.
- L-Arogenate <=> L-Phenylalanine. L-Arogenate <=> L-Phenylalanine + H2O + CO2 (R00691, EC 4.2.1.51). Catalysed by prephenate dehydratase: pheA.
- L-Glutamate + L-Cysteine => gamma-L-Glutamyl-L-cysteine. ATP + L-Glutamate + L-Cysteine <=> ADP + Orthophosphate + gamma-L-Glutamyl-L-cysteine (R00894, EC 6.3.2.2). Catalysed by glutamate---cysteine ligase: SGGB_2118.
- trans,trans-Farnesyl diphosphate <=> di-trans,poly-cis-Undecaprenyl diphosphate. trans,trans-Farnesyl diphosphate + 8 Isopentenyl diphosphate <=> di-trans,poly-cis-Undecaprenyl diphosphate + 8 Diphosphate (R06447, EC 2.5.1.31). Catalysed by undecaprenyl diphosphate synthase: uppS (SGGB_0247).
- Acyl-carrier protein + Malonyl-CoA <=> Malonyl-[acyl-carrier protein]. Malonyl-CoA + Acyl-carrier protein <=> CoA + Malonyl-[acyl-carrier protein] (R01626, EC 2.3.1.39). Catalysed by [acyl-carrier-protein] S-malonyltransferase: fabD (SGGB_0366).

This pathway is Biosynthesis of secondary metabolites - Streptococcus gallolyticus subsp. gallolyticus ATCC 43143.
KEGG pathway sgt01110
Class: Pathway map
